Central Metabolism in an organism or community that the file does not name
Subsystem of SRR9222265.asm1 (Gibbons-Lab/2021_microbiome_course_data), a genome-scale metabolic model of an organism or community that the file does not name. It holds 7 reactions and 10 genes.
The model file names no subsystems; reactions are grouped by the subsystem or pathway that their identifiers have in BiGG, VMH, KEGG or MetaCyc, so a group may be only a fragment of its pathway.

- FAD + Glycerol 3-phosphate <-> Dihydroxyacetone phosphate + FADH2 in the cytosol. Glycerol-3-phosphate dehydrogenase (FAD) (EC 1.1.5.3, 1.1.99.5), encoded by k141_99_22.
- Butanoyl-CoA <-> Isobutyryl-CoA in the cytosol. Isobutyryl-CoA mutase (EC 5.4.99.13), encoded by k141_274_145.
- Myo-Inositol + NAD+ -> 2-Inosose + H+ + NADH in the cytosol. Inositol 2-dehydrogenase (EC 1.1.1.18), encoded by k141_140_11 or k141_221_68.
- Acetoacetate + Succinyl-CoA <-> Acetoacetyl-CoA + Succinate in the cytosol. 3-oxoacid CoA-transferase (Succinyl-CoA: acetoacetate) (EC 2.8.3.5), encoded by k141_274_24.
- 2 H+ [periplasm] + Menaquinone 8 [cytosol] + Succinate [cytosol] -> Fumarate [cytosol] + 2 H+ [cytosol] + Menaquinol 8 [cytosol]. Fumarate reductase / succinate dehydrogenase (irreversible) (periplasmic, membrane potential dissipating), encoded by k141_110_130 or (k141_221_56 and k141_221_57 and k141_221_58).
- ATP + Phosphate + Pyruvate -> AMP + H+ + Phosphoenolpyruvate + Diphosphate in the cytosol. Pyruvate,phosphate dikinase. (EC 2.7.9.1), encoded by k141_1_314.
- Vinylacetyl-CoA <-> Crotonoyl-CoA in the cytosol. Vinylacetyl-CoA Delta-isomerase (EC 5.3.3.3), no gene assigned.